Central Metabolism in an organism or community that the file does not name
Subsystem of SRR9275499.asm1 (Gibbons-Lab/2021_microbiome_course_data), a genome-scale metabolic model of an organism or community that the file does not name. It holds 3 reactions and 3 genes.
The model file names no subsystems; reactions are grouped by the subsystem or pathway that their identifiers have in BiGG, VMH, KEGG or MetaCyc, so a group may be only a fragment of its pathway.

reaction | equation | compartment | EC | gene rule | PMID
13PPDH: 1,3-propanediol dehydrogenase | 3-Hydroxypropanal + H+ + NADH <-> 1,3-Propanediol + NAD+ | cytosol | 1.1.1.202 | k141_98_283 | -
FRD2rpp: Fumarate reductase / succinate dehydrogenase (irreversible) (periplasmic, membrane potential dissipating) | 2 H+ [periplasm] + Menaquinone 8 [cytosol] + Succinate [cytosol] -> Fumarate [cytosol] + 2 H+ [cytosol] + Menaquinol 8 [cytosol] | several | - | k141_54_44 | -
PPDK: Pyruvate,phosphate dikinase. | ATP + Phosphate + Pyruvate -> AMP + H+ + Phosphoenolpyruvate + Diphosphate | cytosol | 2.7.9.1 | k141_41_132 | -

Genes: k141_98_283, k141_54_44, k141_41_132